One subsystem of EMBL GEMs Eubacterium saphenum ATCC 49989, a genome-scale metabolic model of Eubacterium saphenum ATCC 49989: 25 reactions and 13 genes.
The model file names no subsystems; reactions are grouped by the subsystem or pathway that their identifiers have in BiGG, VMH, KEGG or MetaCyc, so a group may be only a fragment of its pathway.

reaction | equation | compartment | EC | gene rule | PMID
S-Propane-1,2-diol facilitated transport | (S)-Propane-1,2-diol [extracellular space] <-> (S)-Propane-1,2-diol [cytosol] | several | - | - | -
Lacaldehyde reductase (S-propane-1,2-diol forming) | H+ + L-Lactaldehyde + Nicotinamide adenine dinucleotide - reduced <-> (S)-Propane-1,2-diol + Nicotinamide adenine dinucleotide | cytosol | 1.1.1.77 | WP_005837779.1 or WP_005837818.1 | -
Arabinose-5-phosphate isomerase | D-Ribulose 5-phosphate <-> D-Arabinose 5-phosphate | cytosol | 5.3.1.13 | - | -
Acetyl-CoA:acetoacetyl-CoA transferase | Acetoacetate + Acetyl-CoA -> Acetoacetyl-CoA + Acetate | cytosol | 2.8.3.8 | WP_005837978.1 and WP_005837979.1 | -
Alcohol dehydrogenase (glycerol) | D-Glyceraldehyde + H+ + Nicotinamide adenine dinucleotide - reduced <-> Glycerol + Nicotinamide adenine dinucleotide | cytosol | 1.1.1.72 | - | -
Alcohol dehydrogenase (butanol) | Nicotinamide adenine dinucleotide + Butanol <-> Butanal + H+ + Nicotinamide adenine dinucleotide - reduced | cytosol | 1.1.1, 1.1.1.- | WP_005837818.1 | -
Aldehyde dehydrogenase (acetaldehyde, NAD) | Acetaldehyde + H2O + Nicotinamide adenine dinucleotide -> Acetate + 2 H+ + Nicotinamide adenine dinucleotide - reduced | cytosol | 1.2.1.5 | WP_005837779.1 | -
L-fucose isomerase | D Arabinose <-> D-Ribulose | cytosol | 5.3.1.3 | WP_005838395.1 | -
Acetyl-CoA:butyrate-CoA transferase | Acetyl-CoA + Butyrate (n-C4:0) -> Acetate + Butanoyl-CoA | cytosol | 2.8.3.8 | WP_005837978.1 and WP_005837979.1 | -
Glycerol-3-phosphate dehydrogenase (NADP) | Glycerol 3-phosphate + Nicotinamide adenine dinucleotide phosphate <-> Dihydroxyacetone phosphate + H+ + Nicotinamide adenine dinucleotide phosphate - reduced | cytosol | 1.1.1.94 | WP_005837803.1 | -
Tagatose-bisphosphate aldolase | D-Tagatose 1,6-biphosphate <-> Dihydroxyacetone phosphate + Glyceraldehyde 3-phosphate | cytosol | 4.1.2.40 | - | -
Galactitol-1-phosphate dehydrogenase | Galactitol 1-phosphate + Nicotinamide adenine dinucleotide <-> H+ + Nicotinamide adenine dinucleotide - reduced + D-Tagatose 6-phosphate | cytosol | 1.1.1.251, 1.1.1. | - | -
Phosphofructokinase | ATP + D-Tagatose 6-phosphate -> ADP + H+ + D-Tagatose 1,6-biphosphate | cytosol | 2.7.1.56 | WP_005837712.1 | -
Hydroxypyruvate isomerase | Hydroxypyruvate <-> 2-Hydroxy-3-oxopropanoate | cytosol | 5.3.1.22 | - | -
Tartronate semialdehyde reductase | 2-Hydroxy-3-oxopropanoate + H+ + Nicotinamide adenine dinucleotide - reduced <-> (R)-Glycerate + Nicotinamide adenine dinucleotide | cytosol | 1.1.1.60 | - | -
Hydroxypyruvate reductase (NADH) | H+ + Hydroxypyruvate + Nicotinamide adenine dinucleotide - reduced -> (R)-Glycerate + Nicotinamide adenine dinucleotide | cytosol | 1.1.1.81 | WP_005838091.1 | -
Acetyl-CoA:hexanoate-CoA transferase | Acetyl-CoA + Hexanoate (n-C6:0) -> Acetate + Hexanoyl-CoA (n-C6:0CoA) | cytosol | 2.8.3.8 | WP_005837978.1 and WP_005837979.1 | -
Lactaldehyde dehydrogenase | H2O + L-Lactaldehyde + Nicotinamide adenine dinucleotide -> 2 H+ + L-Lactate + Nicotinamide adenine dinucleotide - reduced | cytosol | 1.2.1.22 | - | -
2-Oxobutanoate formate lyase | 2-Oxobutanoate + Coenzyme A -> Formate + Propanoyl-CoA | cytosol | 2.3.1.54 | - | -
Pyruvate synthase | 2-Oxobutanoate + Coenzyme A + Ferredoxin (oxidized form 4:2) <-> CO2 + H+ + Propanoyl-CoA + Ferredoxin (reduced form 4:2) | cytosol | - | - | -
Phosphate acetyltransferase | Phosphate + Propanoyl-CoA -> Coenzyme A + Propanoyl phosphate | cytosol | 2.3.1.8 | WP_005838409.1 | -
Propionate kinase | ADP + Propanoyl phosphate <-> ATP + Propionate (n-C3:0) | cytosol | 2.7.2.15 | WP_040442165.1 | -
Acetate-CoA ligase (ADP-forming) | ATP + Coenzyme A + Propionate (n-C3:0) -> ADP + Phosphate + Propanoyl-CoA | cytosol | 6.2.1.13 | - | -
Phosphoglucomutase | D-Glucose 1-phosphate <-> D-Glucose 6-phosphate | cytosol | 5.4.2.5 | WP_005838360.1 or WP_005838523.1 | -
Phosphomannomutase | D-Mannose 1-phosphate <-> D-Mannose 6-phosphate | cytosol | 5.4.2.8 | WP_005838464.1 | -

Genes: WP_005837978.1, WP_005837979.1, WP_005837818.1, WP_005837779.1, WP_005838395.1, WP_005837803.1, WP_005838091.1, WP_005837712.1, WP_005838360.1, WP_005838523.1, WP_005838464.1, WP_040442165.1, WP_005838409.1

Subsystem: Alternate Carbon Metabolism